One subsystem of B_producta (DriesClose/Validation-PaRMMoSaHN), a genome-scale metabolic model of an organism or community that the file does not name: 43 reactions and 16 genes.

reaction | equation | compartment | EC | gene rule | PMID
2-phospho-D-glycerate hydro-lyase (phosphoenolpyruvate-forming) | 2-Phospho-D-glycerate <-> H2O + Phosphoenolpyruvate | cytosol | 4.2.1.11 | OCPOBL_03835 | -
ATP:pyruvate 2-O-phosphotransferase | H+ + ADP + Phosphoenolpyruvate -> Pyruvate + ATP | cytosol | 2.7.1.40 | OCPOBL_28815 | -
ATP:pyruvate,water phosphotransferase | H2O + Pyruvate + ATP -> Phosphate + 3 H+ + AMP + Phosphoenolpyruvate | cytosol | 2.7.9.2 | - | -
GTP:pyruvate 2-O-phosphotransferase | H+ + Phosphoenolpyruvate + GDP -> Pyruvate + GTP | cytosol | 2.7.1.40 | OCPOBL_28815 | -
CTP:pyruvate 2-O-phosphotransferase | H+ + Phosphoenolpyruvate + CDP -> Pyruvate + CTP | cytosol | 2.7.1.40 | OCPOBL_28815 | -
CTP:D-fructose-6-phosphate 1-phosphotransferase | CTP + D-fructose-6-phosphate -> H+ + CDP + D-fructose-1,6-bisphosphate | cytosol | 2.7.1.11 | OCPOBL_20370 or OCPOBL_22900 | -
D-Fructose-1,6-bisphosphate 1-phosphohydrolase | H2O + D-fructose-1,6-bisphosphate -> Phosphate + D-fructose-6-phosphate | cytosol | 3.1.3.11 | OCPOBL_10690 | -
ATP:D-fructose-6-phosphate 1-phosphotransferase | ATP + D-fructose-6-phosphate -> H+ + ADP + D-fructose-1,6-bisphosphate | cytosol | 2.7.1.11 | OCPOBL_20370 or OCPOBL_22900 | -
D-fructose-1,6-bisphosphate D-glyceraldehyde-3-phosphate-lyase (glycerone-phosphate-forming) | D-fructose-1,6-bisphosphate <-> Glycerone-phosphate + Glyceraldehyde3-phosphate | cytosol | 4.1.2.13, 4.1.2.7 | OCPOBL_10280 or OCPOBL_11125 or OCPOBL_14685 or OCPOBL_21585 | -
D-glyceraldehyde-3-phosphate aldose-ketose-isomerase | Glyceraldehyde3-phosphate <-> Glycerone-phosphate | cytosol | 5.3.1.1 | OCPOBL_03765 | -
Sedoheptulose 1,7-bisphosphate D-glyceraldehyde-3-phosphate-lyase | Sedoheptulose 1,7-bisphosphate <-> Glycerone-phosphate + D-Erythrose4-phosphate | cytosol | 4.1.2.13, 4.1.2.7 | OCPOBL_10280 or OCPOBL_11125 or OCPOBL_14685 or OCPOBL_21585 | -
D-Fructose 1-phosphate D-glyceraldehyde-3-phosphate-lyase | D-fructose-1-phosphate <-> Glycerone-phosphate + D-Glyceraldehyde | cytosol | 4.1.2.13, 4.1.2.7 | OCPOBL_10280 or OCPOBL_11125 or OCPOBL_14685 or OCPOBL_21585 | -
beta-D-fructose-1,6-bisphosphate D-glyceraldehyde-3-phosphate-lyase (glycerone-phosphate-forming) | 1,6-di-O-phosphonato-beta-D-fructofuranose <-> Glycerone-phosphate + Glyceraldehyde3-phosphate | cytosol | 4.1.2.13, 4.1.2.7 | OCPOBL_10280 or OCPOBL_11125 or OCPOBL_14685 or OCPOBL_21585 | -
D-Glyceraldehyde-3-phosphate:NAD+ oxidoreductase(phosphorylating) | Phosphate + NAD + Glyceraldehyde3-phosphate <-> H+ + NADH + 1,3-Bisphospho-D-glycerate | cytosol | 1.2.1.12 | OCPOBL_03755 | -
ATP:3-phospho-D-glycerate 1-phosphotransferase | ATP + 3-Phosphoglycerate <-> ADP + 1,3-Bisphospho-D-glycerate | cytosol | 2.7.2.3 | OCPOBL_03760 | -
UTP:D-fructose-6-phosphate 1-phosphotransferase | UTP + D-fructose-6-phosphate -> H+ + UDP + D-fructose-1,6-bisphosphate | cytosol | 2.7.1.11 | OCPOBL_20370 or OCPOBL_22900 | -
ITP:D-fructose-6-phosphate 1-phosphotransferase | ITP + D-fructose-6-phosphate -> H+ + IDP + D-fructose-1,6-bisphosphate | cytosol | 2.7.1.11 | OCPOBL_20370 or OCPOBL_22900 | -
ITP:pyruvate 2-O-phosphotransferase | H+ + Phosphoenolpyruvate + IDP -> Pyruvate + ITP | cytosol | 2.7.1.40 | OCPOBL_28815 | -
ITP:Sedoheptulose 7-phosphate 1-phosphotransferase | ITP + Sedoheptulose7-phosphate -> H+ + IDP + Sedoheptulose 1,7-bisphosphate | cytosol | 2.7.1.11 | OCPOBL_20370 or OCPOBL_22900 | -
ITP:D-Tagatose 6-phosphate 1-phosphotransferase | ITP + D-Tagatose 6-phosphate -> H+ + IDP + D-Tagatose 1,6-biphosphate | cytosol | 2.7.1.11 | OCPOBL_20370 or OCPOBL_22900 | -
ITP:D-fructose-6-phosphate 1-phosphotransferase | ITP + 6-O-phosphonato-beta-D-fructofuranose -> H+ + IDP + 1,6-di-O-phosphonato-beta-D-fructofuranose | cytosol | 2.7.1.11 | OCPOBL_20370 or OCPOBL_22900 | -
beta-D-Fructose 1,6-bisphosphate 1-phosphohydrolase | H2O + 1,6-di-O-phosphonato-beta-D-fructofuranose -> Phosphate + 6-O-phosphonato-beta-D-fructofuranose | cytosol | 3.1.3.11 | OCPOBL_10690 | -
CTP:D-fructose-6-phosphate 1-phosphotransferase | CTP + 6-O-phosphonato-beta-D-fructofuranose -> H+ + CDP + 1,6-di-O-phosphonato-beta-D-fructofuranose | cytosol | 2.7.1.11 | OCPOBL_20370 or OCPOBL_22900 | -
Fructose-bisphosphatase | H2O + 1,6-di-O-phosphonato-beta-D-fructofuranose -> Phosphate + D-fructose-6-phosphate | cytosol | 3.1.3.11 | OCPOBL_10690 | -
D-glucose-6-phosphate aldose-ketose-isomerase | D-glucose-6-phosphate <-> D-fructose-6-phosphate | cytosol | 5.3.1.9 | OCPOBL_16605 or OCPOBL_20340 | -
beta-D-Glucose 6-phosphate ketol-isomerase | beta-D-Glucose 6-phosphate <-> D-fructose-6-phosphate | cytosol | 5.3.1.9 | OCPOBL_16605 or OCPOBL_20340 | -
UTP:D-fructose-6-phosphate 1-phosphotransferase | UTP + 6-O-phosphonato-beta-D-fructofuranose -> H+ + UDP + 1,6-di-O-phosphonato-beta-D-fructofuranose | cytosol | 2.7.1.11 | OCPOBL_20370 or OCPOBL_22900 | -
alpha-D-Glucose 6-phosphate ketol-isomerase | 6-O-phosphonato-alpha-D-glucopyranose <-> 6-O-phosphonato-beta-D-fructofuranose | cytosol | 5.3.1.9 | OCPOBL_16605 or OCPOBL_20340 | -
ATP:D-fructose-6-phosphate 1-phosphotransferase | ATP + 6-O-phosphonato-beta-D-fructofuranose -> H+ + ADP + 1,6-di-O-phosphonato-beta-D-fructofuranose | cytosol | 2.7.1.11 | OCPOBL_20370 or OCPOBL_22900 | -
CTP:Sedoheptulose 7-phosphate 1-phosphotransferase | CTP + Sedoheptulose7-phosphate -> H+ + CDP + Sedoheptulose 1,7-bisphosphate | cytosol | 2.7.1.11 | OCPOBL_20370 or OCPOBL_22900 | -
CTP:D-Tagatose 6-phosphate 1-phosphotransferase | CTP + D-Tagatose 6-phosphate -> H+ + CDP + D-Tagatose 1,6-biphosphate | cytosol | 2.7.1.11 | OCPOBL_20370 or OCPOBL_22900 | -
UTP:pyruvate 2-O-phosphotransferase | H+ + UDP + Phosphoenolpyruvate -> Pyruvate + UTP | cytosol | 2.7.1.40 | OCPOBL_28815 | -
UTP:Sedoheptulose 7-phosphate 1-phosphotransferase | UTP + Sedoheptulose7-phosphate -> H+ + UDP + Sedoheptulose 1,7-bisphosphate | cytosol | 2.7.1.11 | OCPOBL_20370 or OCPOBL_22900 | -
UTP:D-Tagatose 6-phosphate 1-phosphotransferase | UTP + D-Tagatose 6-phosphate -> H+ + UDP + D-Tagatose 1,6-biphosphate | cytosol | 2.7.1.11 | OCPOBL_20370 or OCPOBL_22900 | -
dATP:pyruvate 2-O-phosphotransferase | H+ + Phosphoenolpyruvate + dADP -> Pyruvate + dATP | cytosol | 2.7.1.40 | OCPOBL_28815 | -
dGTP:pyruvate 2-O-phosphotransferase | H+ + Phosphoenolpyruvate + dGDP -> Pyruvate + dGTP | cytosol | 2.7.1.40 | OCPOBL_28815 | -
NTP:pyruvate O2-phosphotransferase | H+ + Phosphoenolpyruvate + NDP -> Pyruvate + NTP | cytosol | 2.7.1.40 | OCPOBL_28815 | -
2,3-bisphospho-D-glycerate 2-phosphohydrolase | H2O + DPG -> Phosphate + 2 H+ + 3-Phosphoglycerate | cytosol | 5.4.2.11, 3.1.3.13 | - | -
2-Phospho-D-glycerate 2,3-phosphomutase | 2-Phospho-D-glycerate <-> 3-Phosphoglycerate | cytosol | 5.4.2.12 | OCPOBL_03795 | -
ATP:Sedoheptulose 7-phosphate 1-phosphotransferase | ATP + Sedoheptulose7-phosphate -> H+ + ADP + Sedoheptulose 1,7-bisphosphate | cytosol | 2.7.1.11 | OCPOBL_20370 or OCPOBL_22900 | -
alpha-D-Glucose 6-phosphate ketol-isomerase | D-glucose-6-phosphate <-> beta-D-Glucose 6-phosphate | cytosol | 5.3.1.9 | OCPOBL_16605 or OCPOBL_20340 | -
ATP:D-tagatose-6-phosphate 1-phosphotransferase | ATP + D-Tagatose 6-phosphate -> H+ + ADP + D-Tagatose 1,6-biphosphate | cytosol | 2.7.1.11 | OCPOBL_17685 or OCPOBL_20370 or OCPOBL_22900 | -
3-Phospho-D-erythronate hydro-lyase | 3-Phospho-D-erythronate <-> H2O + Phosphoenol-4-deoxy-3-tetrulosonate | cytosol | 4.2.1.11 | OCPOBL_03835 | -

Genes: OCPOBL_28815, OCPOBL_03835, OCPOBL_20370, OCPOBL_22900, OCPOBL_10690, OCPOBL_16605, OCPOBL_20340, OCPOBL_03765, OCPOBL_03755, OCPOBL_10280, OCPOBL_11125, OCPOBL_14685, OCPOBL_21585, OCPOBL_03760, OCPOBL_03795, OCPOBL_17685

Subsystem: glycolysis I (from glucose 6-phosphate)